One subsystem of AGORA2 Enterobacter cloacae subsp cloacae ENHKU01, a genome-scale metabolic model of Enterobacter cloacae subsp cloacae ENHKU01, version 2.01: 49 reactions and 92 genes.

reaction | equation | compartment | EC | gene rule | PMID
1-Pyrroline-4-hydroxy-2-carboxylate aminohydrolase (decyclizing) | 1-Pyrroline-4-hydroxy-2-carboxylate + H2O + H+ <=> 2,5-Dioxopentanoate + Ammonium | cytosol | 3.5.4.22 | ECENHK_RS05170 | -
5-deoxyadenosine nuclosidase | 5-Deoxyadenosine + H2O => 5-deoxyribose + Adenine | cytosol | - | - | -
Trans-aconitate methyltransferase | trans-Aconitate + S-Adenosyl-L-methionine => E-3-carboxy-2-pentenedioate 6-methyl ester + S-Adenosyl-L-homocysteine | cytosol | 2.1.1.144 | WP_014883848.1 or ECENHK_RS11300 | -
S-Adenosyl-L-methionine:[myelin-basic-protein]-arginine N-omega methyltransferase | S-Adenosyl-L-methionine + [Myeline basic protein] L-arginine <=> S-Adenosyl-L-homocysteine + H+ + [Myeline basic protein] N(omega)-methyl-L-arginine | cytosol | - | WP_014882088.1 | -
acetylornithine transaminase | N(2)-acetyl-L-ornithine + 2-Oxoglutarate <=> 2-acetamido-5-oxopentanoate + L-glutamate | cytosol | 2.6.1.11 | 1211025.3.4294_7.peg | -
glutamate 5-kinase | ATP + L-glutamate => ADP + L-Glutamate 5-phosphate | cytosol | 2.7.2.11 | 1211025.3.936.peg | -
Glutamate-5-semialdehyde dehydrogenase, reversible | L-Glutamate 5-phosphate + H+ + NADPH <=> L-Glutamate 5-semialdehyde + NADP+ + phosphate | cytosol | 1.2.1.41 | 1211025.3.937.peg | -
ornithine transacetylase | N(2)-acetyl-L-ornithine + L-glutamate <=> N-acetyl-L-glutamate(2-) + Ornithine | cytosol | 2.3.1.35 | 1211025.3.4295_17.peg | -
acetylglutamate kinase | N-acetyl-L-glutamate(2-) + ATP => N-acetyl-L-gamma-glutamyl phosphate(3-) + ADP | cytosol | 2.7.2.8 | (WP_014885688.1 or ECENHK_RS21880) or (WP_014885688.1 or ECENHK_RS21880) | -
L-Arginine:glycine amidinotransferase | 4-Aminobutanoate + L-arginine <=> 4-Guanidinobutanoate + Ornithine | cytosol | - | WP_014882487.1 or ECENHK_RS07330 or ECENHK_RS21905 or WP_014884754.1 or ECENHK_RS03620 or ECENHK_RS16290 | -
4-Guanidinobutanoate amidinohydrolase | 4-Guanidinobutanoate + H2O <=> 4-Aminobutanoate + Urea | cytosol | - | WP_041163073.1 or ECENHK_RS20835 | -
urease | H2O + 2 H+ + Urea => CO2 + 2 Ammonium | cytosol | 3.5.1.5 | (ECENHK_RS19255 and ECENHK_RS19260 and ECENHK_RS19250) or ((WP_014885279.1 or ECENHK_RS19265) and (ECENHK_RS19275 or WP_014885281.1) and (WP_014885282.1 or ECENHK_RS19280) and (WP_014885276.1 or ECENHK_RS19245)) | -
Adenosylmethionine Decarboxylase | S-Adenosyl-L-methionine + H+ => S-Adenosylmethioninamine + CO2 | cytosol | 4.1.1.50 | ECENHK_RS04155 | -
allophanate hydrolase | Allophanate + H2O + 3 H+ => 2 CO2 + 2 Ammonium | cytosol | 3.5.1.54 | ECENHK_RS06730 and ECENHK_RS06735 | -
amidase | 4-Guanidinobutanamide + H2O => 4-Guanidinobutanoate + Ammonium | cytosol | 3.5.1.4 | ECENHK_RS04690 or ECENHK_RS06425 | -
amidase | H2O + 2-Phenylacetamide => Ammonium + phenylacetate | cytosol | 3.5.1.4 | ECENHK_RS04690 or ECENHK_RS06425 | -
amidase | Acetamide + H2O => Acetate + Ammonium | cytosol | 3.5.1.4 | ECENHK_RS04690 or ECENHK_RS06425 | -
amidase | Acrylamide + H2O => acrylate + Ammonium | cytosol | 3.5.1.4 | ECENHK_RS06425 or ECENHK_RS04690 | -
Arginine deiminase | L-arginine + H2O => L-citrulline + Ammonium | cytosol | 3.5.3.6 | (WP_014882312.1 or ECENHK_RS02660) or (ECENHK_RS02660 or WP_014882312.1) | -
arginine decarboxylase | L-arginine + H+ => agmatinium(2+) + CO2 | cytosol | 4.1.1.19 | ECENHK_RS18730 or WP_014885182.1 | -
agmatinase | agmatinium(2+) + H2O => Putrescine + Urea | cytosol | 3.5.3.11 | ECENHK_RS18695 or speB | -
Spermidine:putrescine 4-aminobutyltransferase | Putrescine + Spermidine <=> trimethylenediaminium + Homospermidine | cytosol | - | ECENHK_RS21930 or WP_014885697.1 | -
Putrescine:putrescine 4-aminobutyltransferase (ammonia-forming) | 2 Putrescine <=> Homospermidine + Ammonium | cytosol | - | WP_014885697.1 or ECENHK_RS21930 | -
Putrescine Transaminase | 2-Oxoglutarate + Putrescine => 4-Aminobutanal + L-glutamate | cytosol | 2.6.1.29 | ECENHK_RS19380 or WP_023337828.1 | -
Arginine racemase | L-arginine <=> D-arginine | cytosol | - | ECENHK_RS21415 or ECENHK_RS15885 | -
Arginine succinyltransferase | L-arginine + Succinyl-CoA => CoA + H+ + N2-Succinyl-L-arginine | cytosol | 2.3.1.109 | WP_014883466.1 or ECENHK_RS09205 | -
Succinylarginine dihydrolase | 2 H2O + 2 H+ + N2-Succinyl-L-arginine => CO2 + 2 Ammonium + N2-Succinyl-L-ornithine | cytosol | 2.6.1.69 | (WP_014883468.1 or ECENHK_RS09215) or (ECENHK_RS02660 or WP_014882312.1) | -
Succinylornithine transaminase | 2-Oxoglutarate + N2-Succinyl-L-ornithine => L-glutamate + N2-Succinyl-L-glutamate 5-semialdehyde | cytosol | 2.6.1.81 | ECENHK_RS09200 | -
Succinylglutamic semialdehyde dehydrogenase | H2O + NAD+ + N2-Succinyl-L-glutamate 5-semialdehyde => 2 H+ + NADH + N2-Succinyl-L-glutamate | cytosol | 1.2.1.71 | ECENHK_RS09210 | -
Succinylglutamate desuccinylase | H2O + N2-Succinyl-L-glutamate => L-glutamate + Succinate | cytosol | 3.5.1.96 | (ECENHK_RS09220 or WP_014883469.1) or (ECENHK_RS09220 or WP_014883469.1) | -
Carbamate kinase | ATP + CO2 + Ammonium <=> ADP + Carbamoyl phosphate + 2 H+ | cytosol | 2.7.2.2 | ECENHK_RS02655 or WP_014884946.1 or ECENHK_RS17425 or WP_014882311.1 | -
N-acetylornithine carbamoyltransferase | N(2)-acetyl-L-ornithine + Carbamoyl phosphate => N-Acetyl-L-citrulline + phosphate | cytosol | 2.1.3.9 | WP_014884755.1 or ECENHK_RS18605 or WP_014884645.1 or WP_014885158.1 or ECENHK_RS16295 | -
Creatinine iminohydrolase | creatinine + H2O + H+ <=> N-Methylhydantoin + Ammonium | cytosol | - | WP_014884513.1 or (WP_008501210.1 or ECENHK_RS12530) | -
L-Erythro-4-Hydroxyglutamate:2-Oxoglutarate Aminotransferase | 2-Oxoglutarate + erythro-4-hydroxy-L-glutamate(1-) => 4-hydroxy-2-oxoglutarate(2-) + L-glutamate | cytosol | 2.6.1.1 | ECENHK_RS10065 or ECENHK_RS03090 or ECENHK_RS07920 or ECENHK_RS05440 or ECENHK_RS11720 or ECENHK_RS11035 | -
2-dehydro-3-deoxy-phosphogluconate aldolase | 4-hydroxy-2-oxoglutarate(2-) <=> glyoxylate + Pyruvate | cytosol | 4.1.2.14 | ((ECENHK_RS13765 or ECENHK_RS02535) and ECENHK_RS13765) or (ECENHK_RS13765 or ECENHK_RS02535) | -
gamma-glutamyl-gamma aminobutyric acid dehydrogenase | gamma-glutamyl-gamma-butyraldehyde + H2O + NADP+ <=> gamma-glutamyl-gamma aminobutyric acid + 2 H+ + NADPH | cytosol | 1.2.1.- | ECENHK_RS10130 or (WP_014884670.1 or WP_014883668.1 or ECENHK_RS21085 or WP_014885559.1 or ECENHK_RS10345) | -
Gamma-glutamyl-gamma aminobutyric acid dehydrogenase, NAD | gamma-glutamyl-gamma-butyraldehyde + H2O + NAD+ <=> gamma-glutamyl-gamma aminobutyric acid + 2 H+ + NADH | cytosol | 1.2.1.- | ECENHK_RS10130 or (WP_014884670.1 or WP_014885559.1 or ECENHK_RS10345 or ECENHK_RS21085 or WP_014883668.1) | -
methylthioadenosine nucleosidase | 5-Methylthioadenosine + H2O => 5-Methylthio-D-ribose + Adenine | cytosol | 3.2.2.16 | ECENHK_RS04365 and ECENHK_RS04365 | -
5-methylthioribose kinase | 5-Methylthio-D-ribose + ATP => 5-Methylthio-5-deoxy-D-ribose 1-phosphate + ADP + H+ | cytosol | 2.7.1.100 | ECENHK_RS06305 or WP_014882964.1 | -
5-Methylthioribose-1-Phosphate Isomerase | 5-Methylthio-5-deoxy-D-ribose 1-phosphate <=> 5-Methylthio-5-deoxy-D-ribulose 1-phosphate | cytosol | 5.3.1.23 | ECENHK_RS06310 | -
5-Methylthio-5-Deoxy-D-Ribulose 1-Phosphate Dehydratase | 5-Methylthio-5-deoxy-D-ribulose 1-phosphate => 2,3-diketo-5-methylthio-1-phosphopentane + H2O | cytosol | 4.2.1.109 | WP_014882969.1 or ECENHK_RS06330 | -
L-ProlineNADP+ 5-oxidoreductase | NADP+ + L-proline <=> 1-Pyrroline-5-carboxylate + 2 H+ + NADPH | cytosol | 1.5.1.2 | ECENHK_RS05025 or WP_014882733.1 | -
L-ProlineNAD+ 5-Oxidoreductase | NAD+ + L-proline => 1-Pyrroline-5-carboxylate + 2 H+ + NADH | cytosol | 1.5.1.2, 1.5.99.8 | ECENHK_RS05025 or WP_014882733.1 | -
Proline Dehydrogenase | FAD + L-proline => 1-Pyrroline-5-carboxylate + FADH2 + H+ | cytosol | 1.5.-.-, 1.5.99.8 | ECENHK_RS08375 | -
Proline dehydrogenase (trans-4-Hydroxy-L-proline) | trans-4-hydroxy-L-proline + FAD <=> L-1-Pyrroline-3-hydroxy-5-carboxylate + FADH2 + H+ | cytosol | 1.5.99.8 | ECENHK_RS08375 | -
Glutathionylspermidine amidase | Glutathionylspermidine + H2O => Reduced glutathione + Spermidine | cytosol | 3.5.1.78 | ECENHK_RS18955 | -
Glutathionylspermidine synthetase | ATP + Reduced glutathione + Spermidine => ADP + Glutathionylspermidine + H+ + phosphate | cytosol | 6.3.1.8 | ECENHK_RS18955 | -
Spermidine acetyltransferase | Acetyl-CoA + Spermidine => N(1)-acetylspermidinium(2+) + CoA + H+ | cytosol | 2.3.1.57 | WP_014883673.1 or ECENHK_RS10370 | -
Spermidine acetyltransferase (N8) | Acetyl-CoA + Spermidine => CoA + H+ + N(8)-acetylspermidinium(2+) | cytosol | 2.3.1.57, 2.6.1.29 | WP_014883673.1 or ECENHK_RS10370 | -

Subsystem: Arginine and proline metabolism